filtered-Reactions.tbl (DriesClose/Validation-PaRMMoSaHN): glycine betaine degradation III
Organism: an organism or community that the file does not name
5 reactions and 3 genes.

- L-Serine -> Pyruvate + NH3 in the cytosol. L-serine ammonia-lyase (EC 4.3.1.19, 4.2.1.16), encoded by EABAIN_04440 and EABAIN_04445.
- L-Serine <-> H2O + Dehydroalanine in the cytosol. L-Serine hydro-lyase (deaminating) (EC 4.3.1.17, 4.2.1.13), encoded by EABAIN_04440 and EABAIN_04445.
- H2O + Dehydroalanine -> Pyruvate + NH3 in the cytosol. 2-Aminoacrylate aminohydrolase (EC 4.3.1.17, 4.2.1.13), encoded by EABAIN_04440 and EABAIN_04445.
- H2O + Glycine + 5-10-Methylenetetrahydrofolate <-> L-Serine + Tetrahydrofolate in the cytosol. 5,10-Methylenetetrahydrofolate:glycine hydroxymethyltransferase (EC 2.1.2.1), encoded by EABAIN_03080.
- L-Serine + H4MPT -> H2O + Glycine + 5,10-Methylenetetrahydromethanopterin in the cytosol. 5,10-methylenetetrahydromethanopterin:glycine hydroxymethyltransferase (EC 2.1.2.1), encoded by EABAIN_03080. Closed in the default model.

Genes: EABAIN_04440, EABAIN_04445, EABAIN_03080